Pathway: Thiamine metabolism - Cellulomonas sp. ES6
KEGG pathway cele00730
Organism: Cellulomonas sp. ES6 (Prokaryotes > Bacteria > Actinomycetota > Cellulomonas)
Derived from the reference map by orthology, which does not show that the pathway is active here.
Only part of this genome's gene assignments is listed here.
Class: Metabolism > Metabolism of cofactors and vitamins

[Reactions]
  Thiamin monophosphate => Thiamine. Thiamin monophosphate + H2O <=> Thiamine + Orthophosphate (R02135, EC 3.1.3.100). Catalysed by ribosome biogenesis GTPase / thiamine phosphate phosphatase: rsgA (P9841_14390), rsgA (P9841_17190).
  Thiamin diphosphate => Thiamin monophosphate. Thiamin diphosphate + H2O <=> Thiamin monophosphate + Orthophosphate (R00615, EC 3.6.1.-). Catalysed by ribosome biogenesis GTPase / thiamine phosphate phosphatase: rsgA.
  D-Glyceraldehyde 3-phosphate + Pyruvate => 1-Deoxy-D-xylulose 5-phosphate. Pyruvate + D-Glyceraldehyde 3-phosphate <=> 1-Deoxy-D-xylulose 5-phosphate + CO2 (R05636, EC 2.2.1.7). Catalysed by 1-deoxy-D-xylulose-5-phosphate synthase: dxs (P9841_00375).
